One subsystem of SRR9220655.asm1 (Gibbons-Lab/2021_microbiome_course_data), a genome-scale metabolic model of an organism or community that the file does not name: 193 reactions and 175 genes (part 2 of 2).
The model file names no subsystems; reactions are grouped by the subsystem or pathway that their identifiers have in BiGG, VMH, KEGG or MetaCyc, so a group may be only a fragment of its pathway.

101. Laminoribiose transport via ABC-transporter
   ATP [cytosol] + H2O [cytosol] + Laminaribiose [extracellular space] → ADP [cytosol] + H+ [cytosol] + Laminaribiose [cytosol] + Phosphate [cytosol]
   Genes: k141_36_67

102. Tripeptide transport
   ATP [cytosol] + H2O [cytosol] + Lysine-glutamine-glycine tripeptide [extracellular space] → ADP [cytosol] + H+ [cytosol] + Lysine-glutamine-glycine tripeptide [cytosol] + Phosphate [cytosol]
   Genes: k141_43_5

103. MALTHPabc
   ATP [cytosol] + H2O [cytosol] + Maltoheptaose [extracellular space] → ADP [cytosol] + H+ [cytosol] + Maltoheptaose [cytosol] + Phosphate [cytosol]
   Genes: k141_1_60

104. Maltohexaose transport via ABC system
   ATP [cytosol] + H2O [cytosol] + Maltohexaose [extracellular space] → ADP [cytosol] + H+ [cytosol] + Maltohexaose [cytosol] + Phosphate [cytosol]
   Genes: k141_1_60 and k141_26_177 and k141_26_178 and k141_26_179

105. Maltotriose transport via ABC system, EC 3.6.3
   ATP [cytosol] + H2O [cytosol] + Maltotriose [extracellular space] → ADP [cytosol] + H+ [cytosol] + Maltotriose [cytosol] + Phosphate [cytosol]
   Genes: k141_26_179 or (k141_1_60 and k141_26_177 and k141_26_178 and k141_26_179)

106. Maltose transport via ABC system, EC 3.6.3.19
   ATP [cytosol] + H2O [cytosol] + Maltose [extracellular space] → ADP [cytosol] + H+ [cytosol] + Maltose [cytosol] + Phosphate [cytosol]
   Genes: k141_11_58 or k141_1_60 or k141_26_179 or (k141_11_58 and k141_26_178) or (k141_15_28 and k141_26_177) or (k141_11_57 and k141_1_60 and k141_3_264) or (k141_26_177 and k141_26_178 and k141_26_179)

107. Maltose transport via PEP:Pyr PTS
   Maltose [extracellular space] + Phosphoenolpyruvate [cytosol] → Maltose 6'-phosphate [cytosol] + Pyruvate [cytosol]
   Genes: (k141_20_23 and k141_20_24) or (k141_20_23 and k141_20_24 and k141_36_123)

108. Malate HNa lactate antiporter
   2 H+ [extracellular space] + L-Lactate [cytosol] + L-Malate [extracellular space] + Sodium [cytosol] → 2 H+ [cytosol] + L-Lactate [extracellular space] + L-Malate [cytosol] + Sodium [extracellular space]
   Genes: k141_32_16

109. L malate reversible transport via proton symport
   H+ [extracellular space] + L-Malate [extracellular space] → H+ [cytosol] + L-Malate [cytosol]
   Genes: k141_9_58

110. Namalate symporter
   L-Malate [extracellular space] + Sodium [extracellular space] → L-Malate [cytosol] + Sodium [cytosol]
   Genes: k141_9_58

111. Na+/malate symporter
   L-Malate [extracellular space] + Sodium [extracellular space] → L-Malate [periplasm] + Sodium [periplasm]

112. D-mannose transport via PEP:Pyr PTS
   D-Mannose [extracellular space] + Phosphoenolpyruvate [cytosol] → D-Mannose 6-phosphate [cytosol] + Pyruvate [cytosol]
   Genes: k141_28_29 or k141_3_22 or (k141_36_121 and k141_9_19) or (k141_1_71 and k141_1_72 and k141_1_73) or (k141_1_72 and k141_1_73 and k141_28_28) or (k141_1_72 and k141_1_73 and k141_3_225) or (k141_1_72 and k141_28_29 and k141_28_31) or (k141_20_23 and k141_20_24 and k141_28_29) or (k141_20_23 and k141_20_24 and k141_28_30) or (k141_20_23 and k141_20_24 and k141_28_31) or (k141_20_23 and k141_20_24 and k141_3_22) or (k141_20_23 and k141_20_24 and k141_27_36 and k141_36_123)

113. L-Methionine S-oxide transport via ABC system
   ATP [cytosol] + H2O [cytosol] + L-Methionine Sulfoxide [extracellular space] → ADP [cytosol] + H+ [cytosol] + L-Methionine Sulfoxide [cytosol] + Phosphate [cytosol]
   Genes: (k141_32_14 and k141_3_204) or (k141_3_204 and k141_3_205)

114. L-Methionine R-oxide transport via ABC system
   ATP [cytosol] + H2O [cytosol] + L-methionine-R-sulfoxide [extracellular space] → ADP [cytosol] + H+ [cytosol] + L-methionine-R-sulfoxide [cytosol] + Phosphate [cytosol]
   Genes: (k141_32_14 and k141_3_204) or (k141_3_204 and k141_3_205)

115. L methionine R oxide transport via ABC system
   ATP [cytosol] + H2O [cytosol] + L methionine R oxide [extracellular space] → ADP [cytosol] + H+ [cytosol] + L methionine R oxide [cytosol] + Phosphate [cytosol]
   Genes: (k141_20_43 and k141_36_17) or (k141_3_203 and k141_3_204 and k141_3_205)

116. L methionine S oxide transport via ABC system
   ATP [cytosol] + H2O [cytosol] + L Methionine S oxide [extracellular space] → ADP [cytosol] + H+ [cytosol] + L Methionine S oxide [cytosol] + Phosphate [cytosol]
   Genes: (k141_20_43 and k141_36_17) or (k141_3_203 and k141_3_204 and k141_3_205)

117. L-methionine transport via ABC system
   ATP [cytosol] + H2O [cytosol] + L-Methionine [extracellular space] → ADP [cytosol] + H+ [cytosol] + L-Methionine [cytosol] + Phosphate [cytosol]
   Genes: k141_13_2 or k141_1_28 or k141_1_29 or k141_20_43 or k141_26_156 or k141_36_17 or (k141_20_43 and k141_36_17) or (k141_26_102 and k141_26_156) or (k141_26_156 and k141_32_14) or (k141_26_156 and k141_3_205) or (k141_32_12 and k141_32_13) or (k141_26_156 and k141_32_12 and k141_32_14) or (k141_26_156 and k141_32_12 and k141_3_205) or (k141_32_12 and k141_32_13 and k141_32_14) or (k141_32_12 and k141_32_14 and k141_3_204) or (k141_32_12 and k141_3_204 and k141_3_205) or (k141_3_203 and k141_3_204 and k141_3_205)

118. D-Mannitol 1-phosphate transport (transport mechanism unknown - evidence from biolog data)
   D-Mannitol 1-phosphate [extracellular space] ⇌ D-Mannitol 1-phosphate [cytosol]

119. Mannitol transport via PEP:Pyr PTS
   D-Mannitol [extracellular space] + Phosphoenolpyruvate [cytosol] → D-Mannitol 1-phosphate [cytosol] + Pyruvate [cytosol]
   Genes: (k141_20_23 and k141_20_24) or (k141_20_23 and k141_20_24 and k141_36_122)

120. Molybdate transport via ABC system, EC 3.6.3.29
   ATP [cytosol] + H2O [cytosol] + Molybdate [extracellular space] → ADP [cytosol] + H+ [cytosol] + Molybdate [cytosol] + Phosphate [cytosol]
   Genes: k141_34_118 or k141_3_236

121. Potassium/sodium symport system (periplasm)
   Potassium [periplasm] + Sodium [periplasm] → Potassium [cytosol] + Sodium [cytosol]
   Genes: k141_9_91

122. Potassium transport via uniport (facilitated diffusion)
   Potassium [extracellular space] ⇌ Potassium [cytosol]
   Genes: k141_28_115

123. Ammonium transport out via K+ antiport
   Potassium [cytosol] + Ammonium [extracellular space] → Potassium [extracellular space] + Ammonium [cytosol]
   Genes: k141_32_21

124. Potassium ABC transporter, EC 3.6.3.10, 3.6.3.12
   ATP [cytosol] + H2O [cytosol] + Potassium [extracellular space] → ADP [cytosol] + H+ [cytosol] + Potassium [cytosol] + Phosphate [cytosol]
   Genes: k141_47_37 or k141_47_38 or k141_47_39 or (k141_47_37 and k141_47_38 and k141_47_39)

125. Sodium proton antiporter (H:NA is 2)
   2 H+ [extracellular space] + Sodium [cytosol] → 2 H+ [cytosol] + Sodium [extracellular space]
   Genes: (k141_17_11 and k141_26_201) or (k141_26_201 and k141_32_16)

126. Ammonia ireversible transport (periplasm)
   H+ [periplasm] + Ammonium [periplasm] → H+ [cytosol] + Ammonium [cytosol]
   Genes: k141_32_21

127. Nickel transport via ABC system, EC 3.6.3.24
   ATP [cytosol] + H2O [cytosol] + Nickel [extracellular space] → ADP [cytosol] + H+ [cytosol] + Nickel [cytosol] + Phosphate [cytosol]
   Genes: k141_32_12 or k141_36_69

128. Nitrite transport in via proton symport, reversible
   H+ [extracellular space] + Nitrite [extracellular space] → H+ [cytosol] + Nitrite [cytosol]
   Genes: k141_3_248

129. OXAt_1
   Oxalate [extracellular space] ⇌ Oxalate [cytosol]

130. L phenylalanine reversible transport via proton symport
   H+ [extracellular space] + L-Phenylalanine [extracellular space] → H+ [cytosol] + L-Phenylalanine [cytosol]
   Genes: k141_36_18

131. Phosphate transport via ABC system, EC 3.6.3.27
   ATP [cytosol] + H2O [cytosol] + Phosphate [extracellular space] → ADP [cytosol] + H+ [cytosol] + 2 Phosphate [cytosol]
   Genes: k141_9_154 or k141_9_155 or k141_9_156 or k141_9_158 or (k141_9_156 and k141_9_158) or (k141_9_155 and k141_9_156 and k141_9_158) or (k141_47_129 and k141_9_155 and k141_9_156 and k141_9_158) or (k141_9_154 and k141_9_155 and k141_9_156 and k141_9_158) or (k141_47_129 and k141_9_155 and k141_9_156 and k141_9_157 and k141_9_158)

132. Propanoyl phosphate transport (transport mechanism unknown - evidence from biolog data)
   Propanoyl phosphate [extracellular space] ⇌ Propanoyl phosphate [cytosol]

133. Diphosphate transport in via ABC system
   ATP [cytosol] + H2O [cytosol] + Diphosphate [extracellular space] → ADP [cytosol] + H+ [cytosol] + Phosphate [cytosol] + Diphosphate [cytosol]
   Genes: k141_47_129 and k141_9_155 and k141_9_156 and k141_9_157 and k141_9_158

134. Tripeptide Opp3 transport
   ATP [cytosol] + H2O [cytosol] + Proline-histidine-glutamine tripeptide [extracellular space] → ADP [cytosol] + H+ [cytosol] + Phosphate [cytosol] + Proline-histidine-glutamine tripeptide [cytosol]
   Genes: k141_1_36 and k141_1_38 and k141_1_39 and k141_1_40 and k141_1_41

135. L-proline transport via ABC system
   ATP [cytosol] + H2O [cytosol] + L-Proline [extracellular space] → ADP [cytosol] + H+ [cytosol] + Phosphate [cytosol] + L-Proline [cytosol]
   Genes: k141_13_2 or k141_1_28 or k141_1_29 or k141_20_43 or k141_36_17 or (k141_27_156 and k141_27_157) or (k141_3_121 and k141_3_122)

136. Putrescine transport via ABC system, EC 3.6.3.31
   ATP [cytosol] + H2O [cytosol] + Putrescine [extracellular space] → ADP [cytosol] + H+ [cytosol] + Phosphate [cytosol] + Putrescine [cytosol]
   Genes: k141_32_68 or k141_3_262 or (k141_32_68 and k141_32_70) or (k141_15_29 and k141_32_68 and k141_32_71) or (k141_32_68 and k141_32_69 and k141_32_70 and k141_32_71)

137. Agmatine/putrescine antiporter (periplasm)
   Agmatine [periplasm] + Putrescine [cytosol] ⇌ Agmatine [cytosol] + Putrescine [periplasm]
   Genes: k141_11_41 or k141_36_18

138. Raffinose transport in via proton symport
   H+ [extracellular space] + Raffinose [extracellular space] → H+ [cytosol] + Raffinose [cytosol]

139. Riboflavin transport in via proton symport
   H+ [extracellular space] + Riboflavin C17H20N4O6 [extracellular space] → H+ [cytosol] + Riboflavin C17H20N4O6 [cytosol]
   Genes: k141_27_74 or (k141_27_74 and k141_36_85 and k141_36_86 and k141_36_87)

140. L-rhamnose transport (ATP-dependent)
   ATP [cytosol] + H2O [cytosol] + L-Rhamnose [extracellular space] → ADP [cytosol] + H+ [cytosol] + Phosphate [cytosol] + L-Rhamnose [cytosol]
   Genes: k141_1_39 and k141_1_41 and k141_36_71

141. Salicin transport via PEP:Pyr PTS
   Phosphoenolpyruvate [cytosol] + Salicin [extracellular space] → Pyruvate [cytosol] + Salicin 6-phosphate [cytosol]
   Genes: (k141_20_23 and k141_20_24) or (k141_20_24 and k141_32_30) or (k141_20_23 and k141_20_24 and k141_3_246)

142. SALCt
   Salicylate [extracellular space] ⇌ Salicylate [cytosol]

143. Tripeptide transport
   ATP [cytosol] + H2O [cytosol] + Serine-glutamine-glycine tripeptide [extracellular space] → ADP [cytosol] + H+ [cytosol] + Phosphate [cytosol] + Serine-glutamine-glycine tripeptide [cytosol]
   Genes: k141_43_5 or (k141_1_36 and k141_1_38 and k141_1_39 and k141_1_40 and k141_1_41)

144. L-serine transport via ABC system (periplasm)
   ATP [cytosol] + H2O [cytosol] + L-Serine [periplasm] → ADP [cytosol] + H+ [cytosol] + Phosphate [cytosol] + L-Serine [cytosol]
   Genes: k141_19_16 and k141_9_79

145. L serine reversible transport via proton symport
   H+ [extracellular space] + L-Serine [extracellular space] → H+ [cytosol] + L-Serine [cytosol]
   Genes: k141_11_41 or k141_36_18

146. Siderophore Mediated Iron Acquisition: Staphyloferrin A transport via ABC
   ATP [cytosol] + H2O [cytosol] + Iron bound extracellular staphyloferrin B [extracellular space] → ADP [cytosol] + Fe2+ [cytosol] + H+ [cytosol] + Phosphate [cytosol] + Staphyloferrin B [cytosol]
   Genes: k141_45_79 and k141_45_80 and k141_45_81

147. STFRNBt
   Staphyloferrin B [cytosol] → Staphyloferrin B [extracellular space]
   Genes: k141_1_23

148. Siderophore Mediated Iron Acquisition: Staphyloferrin B transport via ABC
   ATP [cytosol] + H2O [cytosol] + Iron bound extracellular staphyloferrin A [extracellular space] → ADP [cytosol] + Fe2+ [cytosol] + H+ [cytosol] + Phosphate [cytosol] + Staphyloferrin A [cytosol]
   Genes: k141_36_53 and k141_45_79 and k141_45_80 and k141_45_81

149. Siderophore Mediated Iron Acquisition: Staphyloferrin A export
   ATP [cytosol] + H2O [cytosol] + Staphyloferrin A [cytosol] → ADP [cytosol] + H+ [cytosol] + Phosphate [cytosol] + Staphyloferrin A [extracellular space]
   Genes: k141_45_79 and k141_45_80 and k141_45_81

150. Sulfate transport in via proton symport
   H+ [extracellular space] + Sulfate [extracellular space] → H+ [cytosol] + Sulfate [cytosol]
   Genes: k141_28_21

151. Spermidine transport via ABC system, EC 3.6.3.31
   ATP [cytosol] + H2O [cytosol] + Spermidine [extracellular space] → ADP [cytosol] + H+ [cytosol] + Phosphate [cytosol] + Spermidine [cytosol]
   Genes: k141_32_68 or k141_32_70 or (k141_32_68 and k141_32_70) or (k141_15_29 and k141_32_68 and k141_32_71) or (k141_32_68 and k141_32_69 and k141_32_70 and k141_32_71)

152. Sucrose ABC transporter (periplasm)
   ATP [cytosol] + H2O [cytosol] + Sucrose [periplasm] → ADP [cytosol] + H+ [cytosol] + Phosphate [cytosol] + Sucrose [cytosol]
   Genes: k141_11_58 and k141_1_60

153. Sucrose transport via PEP:Pyr PTS
   Phosphoenolpyruvate [cytosol] + Sucrose [extracellular space] → Pyruvate [cytosol] + Sucrose 6-phosphate [cytosol]
   Genes: k141_36_28 or (k141_20_23 and k141_20_24) or (k141_20_23 and k141_20_24 and k141_27_85) or (k141_20_23 and k141_20_24 and k141_32_30)

154. Sulfate transport via ABC system, EC 3.6.3.25
   ATP [cytosol] + H2O [cytosol] + Sulfate [extracellular space] → ADP [cytosol] + H+ [cytosol] + Phosphate [cytosol] + Sulfate [cytosol]
   Genes: k141_34_118 or k141_36_86 or k141_3_262 or (k141_11_58 and k141_28_2 and k141_9_155)

155. Sulfur diffusion
   Sulfur [extracellular space] ⇌ Sulfur [cytosol]
   Genes: none (spontaneous)

156. Taurine transport via ABC system, EC 3.6.3.36
   ATP [cytosol] + H2O [cytosol] + Taurine [extracellular space] → ADP [cytosol] + H+ [cytosol] + Phosphate [cytosol] + Taurine [cytosol]
   Genes: k141_26_110 or k141_32_80

157. Thymidine transport in via proton symport
   H+ [extracellular space] + Thymidine [extracellular space] → H+ [cytosol] + Thymidine [cytosol]
   Genes: k141_26_148

158. L threonine reversible transport via proton symport
   H+ [extracellular space] + L-Threonine [extracellular space] → H+ [cytosol] + L-Threonine [cytosol]
   Genes: k141_36_18

159. Trehalose  transport via ABC system
   ATP [cytosol] + H2O [cytosol] + Trehalose [extracellular space] → ADP [cytosol] + H+ [cytosol] + Phosphate [cytosol] + Trehalose [cytosol]
   Genes: k141_1_60 or k141_26_179

160. Trehalose transport via PEP:Pyr PTS, EC 2.7.1.69
   Phosphoenolpyruvate [cytosol] + Trehalose [extracellular space] → Pyruvate [cytosol] + Alpha,alpha'-Trehalose 6-phosphate [cytosol]
   Genes: k141_36_123 or (k141_20_23 and k141_20_24 and k141_27_85) or (k141_20_23 and k141_20_24 and k141_36_28)

161. L tryptophan reversible transport via proton symport
   H+ [extracellular space] + L-Tryptophan [extracellular space] → H+ [cytosol] + L-Tryptophan [cytosol]
   Genes: k141_36_18

162. Thiosulfate transport via ABC system, EC 3.6.3.25
   ATP [cytosol] + H2O [cytosol] + Thiosulfate [extracellular space] → ADP [cytosol] + H+ [cytosol] + Phosphate [cytosol] + Thiosulfate [cytosol]
   Genes: k141_34_118 or k141_36_86

163. Trithionate transport
   Trithionate [extracellular space] → Trithionate [periplasm]

164. L tyrosine reversible transport via proton symport
   H+ [extracellular space] + L-Tyrosine [extracellular space] → H+ [cytosol] + L-Tyrosine [cytosol]
   Genes: k141_36_18

165. Urate permease
   H+ [extracellular space] + Urate [extracellular space] → H+ [cytosol] + Urate [cytosol]
   Genes: k141_50_27

166. Uracil transport in via proton symport
   H+ [extracellular space] + Uracil [extracellular space] → H+ [cytosol] + Uracil [cytosol]
   Genes: k141_26_84 or k141_50_27

167. L-valine transport via ABC system
   ATP [cytosol] + H2O [cytosol] + L-Valine [extracellular space] → ADP [cytosol] + H+ [cytosol] + Phosphate [cytosol] + L-Valine [cytosol]
   Genes: k141_13_2 or k141_1_28 or k141_1_29 or k141_20_43 or k141_36_17 or (k141_34_118 and k141_9_79)

168. L valine reversible transport via proton symport
   H+ [extracellular space] + L-Valine [extracellular space] → H+ [cytosol] + L-Valine [cytosol]
   Genes: k141_11_63 or k141_36_19 or k141_45_137

169. Xanthine transport in via proton symport
   H+ [extracellular space] + Xanthine [extracellular space] → H+ [cytosol] + Xanthine [cytosol]
   Genes: k141_26_84 or k141_50_27

170. Xylotriose ABC transport
   ATP [cytosol] + H2O [cytosol] + Xylotriose [extracellular space] → ADP [cytosol] + H+ [cytosol] + Phosphate [cytosol] + Xylotriose [cytosol]
   Genes: k141_3_237

171. Oligo-xylan ABC transport
   ATP [cytosol] + H2O [cytosol] + Xylan (4 backbone units, 1 glcur side chain) [extracellular space] → ADP [cytosol] + H+ [cytosol] + Phosphate [cytosol] + Xylan (4 backbone units, 1 glcur side chain) [cytosol]
   Genes: k141_3_237 or (k141_1_40 and k141_1_41 and k141_36_68 and k141_36_69)

172. Xylobiose ABC transport
   ATP [cytosol] + H2O [cytosol] + Xylobiose [extracellular space] → ADP [cytosol] + H+ [cytosol] + Phosphate [cytosol] + Xylobiose [cytosol]
   Genes: k141_3_237

173. D-xylose transport via ABC system
   ATP [cytosol] + H2O [cytosol] + D-Xylose [extracellular space] → ADP [cytosol] + H+ [cytosol] + Phosphate [cytosol] + D-Xylose [cytosol]
   Genes: k141_3_237 or (k141_34_117 and k141_36_137) or (k141_1_40 and k141_1_41 and k141_36_68 and k141_36_69)

174. D-xylose transport in via proton symport
   H+ [extracellular space] + D-Xylose [extracellular space] → H+ [cytosol] + D-Xylose [cytosol]
   Genes: k141_26_203 or k141_3_49

175. Zinc transport via ABC system, EC 3.6.3.5
   ATP [cytosol] + H2O [cytosol] + Zinc [extracellular space] → ADP [cytosol] + H+ [cytosol] + Phosphate [cytosol] + Zinc [cytosol]
   Genes: k141_11_42 or k141_47_140 or (k141_11_43 and k141_34_42) or (k141_34_41 and k141_34_42) or (k141_11_44 and k141_34_41 and k141_34_42) or (k141_17_48 and k141_34_41 and k141_34_42) or (k141_17_48 and k141_34_41 and k141_34_94) or (k141_34_41 and k141_34_42 and k141_34_43)

176. Facilitated diffusion
   Folate [extracellular space] → Folate [cytosol]
   Genes: k141_36_85 and k141_36_86 and k141_36_87

177. Acetoin transport via ABC system
   R Acetoin [extracellular space] + ATP [cytosol] + H2O [cytosol] → R Acetoin [cytosol] + ADP [cytosol] + H+ [cytosol] + Phosphate [cytosol]
   Genes: k141_17_40 or (k141_17_35 and k141_19_16)

178. Acetoin efflux  via ABC system
   R Acetoin [cytosol] + ATP [cytosol] + H2O [cytosol] → R Acetoin [extracellular space] + ADP [cytosol] + H+ [cytosol] + Phosphate [cytosol]
   Genes: k141_17_35 and k141_19_16

179. Choline transport via ABC system
   ATP [cytosol] + Choline [extracellular space] + H2O [cytosol] → ADP [cytosol] + Choline [cytosol] + H+ [cytosol] + Phosphate [cytosol]
   Genes: (k141_27_156 and k141_27_157) or (k141_27_156 and k141_27_157 and k141_3_121)

180. T00114b
   ATP [cytosol] + Choline [cytosol] + H2O [cytosol] → ADP [cytosol] + Choline [extracellular space] + H+ [cytosol] + Phosphate [cytosol]
   Genes: k141_27_156 and k141_27_157

181. Cobalt (Co+2) transport via diffusion (extracellular to cytoplasm)
   Co2+ [cytosol] ⇌ Co2+ [extracellular space]
   Genes: k141_15_95 or k141_26_70 or k141_28_45 or k141_42_26

182. Cobalt transport via ABC system
   ATP [cytosol] + Co2+ [extracellular space] + H2O [cytosol] → ADP [cytosol] + Co2+ [cytosol] + H+ [cytosol] + Phosphate [cytosol]
   Genes: k141_36_86 or k141_44_20 or (k141_36_85 and k141_36_86 and k141_36_87)

183. Copper transport via ABC system, EC 3.6.3.4
   ATP [cytosol] + Copper [extracellular space] + H2O [cytosol] → ADP [cytosol] + Copper [cytosol] + H+ [cytosol] + Phosphate [cytosol]
   Genes: k141_47_135

184. Copper export via ATPase, EC 3.6.3.4
   ATP [cytosol] + Copper [cytosol] + H2O [cytosol] → ADP [cytosol] + Copper [extracellular space] + H+ [cytosol] + Phosphate [cytosol]
   Genes: k141_47_134 or k141_47_135 or (k141_47_134 and k141_47_135)

185. D-methionine transport via ABC system
   ATP [cytosol] + H2O [cytosol] + D-Methionine [extracellular space] → ADP [cytosol] + H+ [cytosol] + D-Methionine [cytosol] + Phosphate [cytosol]
   Genes: (k141_20_43 and k141_36_17) or (k141_32_12 and k141_32_13) or (k141_26_156 and k141_32_12 and k141_32_14) or (k141_26_156 and k141_3_203 and k141_3_205) or (k141_32_12 and k141_32_13 and k141_32_14) or (k141_3_203 and k141_3_204 and k141_3_205)

186. Methionine antiporter
   H+ [extracellular space] + D-Methionine [cytosol] → H+ [cytosol] + D-Methionine [extracellular space]
   Genes: k141_32_16

187. Magnesium transport via ABC system, EC 3.6.3.2
   ATP [cytosol] + H2O [cytosol] + Magnesium [extracellular space] → ADP [cytosol] + H+ [cytosol] + Magnesium [cytosol] + Phosphate [cytosol]
   Genes: k141_32_9 or k141_42_26

188. Magnesium transport in/out via permease (no H+)
   Magnesium [cytosol] ⇌ Magnesium [extracellular space]
   Genes: k141_15_95 or k141_26_70 or k141_28_45 or k141_35_47 or k141_42_26 or k141_44_22

189. Manganese transport via ABC system, EC 3.6.3.35
   ATP [cytosol] + H2O [cytosol] + Manganese [extracellular space] → ADP [cytosol] + H+ [cytosol] + Manganese [cytosol] + Phosphate [cytosol]
   Genes: k141_13_5 or (k141_11_42 and k141_11_43) or (k141_11_43 and k141_34_42) or (k141_11_42 and k141_11_43 and k141_11_44)

190. Mn2t
   2 H+ [extracellular space] + Manganese [cytosol] → 2 H+ [cytosol] + Manganese [extracellular space]
   Genes: k141_47_191

191. Manganese transport in via proton symport
   H+ [extracellular space] + Manganese [extracellular space] → H+ [cytosol] + Manganese [cytosol]
   Genes: k141_47_191

192. D-ribose transport via ABC system, EC 3.6.3.17
   ATP [cytosol] + H2O [cytosol] + D-Ribose [extracellular space] → ADP [cytosol] + H+ [cytosol] + Phosphate [cytosol] + D-Ribose [cytosol]
   Genes: k141_11_58 or k141_1_60 or k141_36_137 or (k141_36_137 and k141_3_162) or (k141_11_57 and k141_1_60 and k141_3_264) or (k141_36_137 and k141_36_142 and k141_3_162)

193. D ribose transport out via ABC system
   ATP [cytosol] + H2O [cytosol] + D-Ribose [cytosol] → ADP [cytosol] + H+ [cytosol] + Phosphate [cytosol] + D-Ribose [extracellular space]
   Genes: k141_3_162 or k141_3_163 or (k141_36_137 and k141_3_162)

Subsystem: Transport